Transport in an organism or community that the file does not name
Subsystem of bin29_SPAdes_re-assembly_contigs.fa_assembly.RAST.mdl (vicru93/Community-scale-metabolic-modelling-in-AD), a genome-scale metabolic model of an organism or community that the file does not name. It holds 58 reactions and 74 genes.
The model file names no subsystems; reactions are grouped by the subsystem or pathway that their identifiers have in BiGG, VMH, KEGG or MetaCyc, so a group may be only a fragment of its pathway.

1. Lead (Pb+2) ABC transporter (rxn10344_c0)
   H2O [cytosol] + ATP [cytosol] + Pb [cytosol] => ADP [cytosol] + Phosphate [cytosol] + H+ [cytosol] + Pb [extracellular space]
   Genes: bin29_SPAdes_re-assembly_contigs.fa_assembly.RAST.CDS.1662 and bin29_SPAdes_re-assembly_contigs.fa_assembly.RAST.CDS.2238
   MetaNetX MNXR136339

2. oligopeptide-transporting ATPase (rxn05542_c0), EC 3.6.3.23
   H2O [cytosol] + ATP [cytosol] + L-alanylglycine [extracellular space] => ADP [cytosol] + Phosphate [cytosol] + H+ [cytosol] + L-alanylglycine [cytosol]
   Genes: bin29_SPAdes_re-assembly_contigs.fa_assembly.RAST.CDS.105 and bin29_SPAdes_re-assembly_contigs.fa_assembly.RAST.CDS.105_mRNA
   MetaNetX MNXR97475

3. Dipeptide transport via ABC system (ala-thr) (rxn05545_c0), EC 3.A.1.5.-
   H2O [cytosol] + ATP [cytosol] + ala-L-Thr-L [extracellular space] => ADP [cytosol] + Phosphate [cytosol] + H+ [cytosol] + ala-L-Thr-L [cytosol]
   Genes: bin29_SPAdes_re-assembly_contigs.fa_assembly.RAST.CDS.105 and bin29_SPAdes_re-assembly_contigs.fa_assembly.RAST.CDS.105_mRNA
   MetaNetX MNXR97478

4. phosphate ABC transporter permease protein (rxn11268_c0)
   PPi [cytosol] + H+ [cytosol] => PPi [extracellular space] + H+ [extracellular space]
   Genes: bin29_SPAdes_re-assembly_contigs.fa_assembly.RAST.CDS.2204_mRNA and bin29_SPAdes_re-assembly_contigs.fa_assembly.RAST.CDS.365 and bin29_SPAdes_re-assembly_contigs.fa_assembly.RAST.CDS.2204 and bin29_SPAdes_re-assembly_contigs.fa_assembly.RAST.CDS.365_mRNA
   MetaNetX MNXR136581

5. Dipeptide transport via ABC system (ala-glu) (rxn05541_c0), EC 3.A.1.5.-
   H2O [cytosol] + ATP [cytosol] + ala-L-glu-L [extracellular space] => ADP [cytosol] + Phosphate [cytosol] + H+ [cytosol] + ala-L-glu-L [cytosol]
   Genes: bin29_SPAdes_re-assembly_contigs.fa_assembly.RAST.CDS.105 and bin29_SPAdes_re-assembly_contigs.fa_assembly.RAST.CDS.105_mRNA
   MetaNetX MNXR97474

6. Cadmium-translocating P-type ATPase (rxn05516_c0), EC 3.6.3.46, 3.6.3.3
   H2O [cytosol] + ATP [cytosol] + Cd2+ [cytosol] => ADP [cytosol] + Phosphate [cytosol] + H+ [cytosol] + Cd2+ [extracellular space]
   Genes: bin29_SPAdes_re-assembly_contigs.fa_assembly.RAST.CDS.1662 and bin29_SPAdes_re-assembly_contigs.fa_assembly.RAST.CDS.2238
   MetaNetX MNXR96495

7. nickel transport via ABC system (rxn05174_c0), EC 3.6.3.24
   H2O [cytosol] + ATP [cytosol] + Ni2+ [extracellular space] => ADP [cytosol] + Phosphate [cytosol] + H+ [cytosol] + Ni2+ [cytosol]
   Genes: bin29_SPAdes_re-assembly_contigs.fa_assembly.RAST.CDS.103 and bin29_SPAdes_re-assembly_contigs.fa_assembly.RAST.CDS.103_mRNA and bin29_SPAdes_re-assembly_contigs.fa_assembly.RAST.CDS.2019 and bin29_SPAdes_re-assembly_contigs.fa_assembly.RAST.CDS.2019_mRNA
   Rhea 15558; MetaNetX MNXR101959

8. oligopeptide-transporting ATPase (rxn05535_c0), EC 3.6.3.23
   H2O [cytosol] + ATP [cytosol] + Gly-Met [extracellular space] => ADP [cytosol] + Phosphate [cytosol] + H+ [cytosol] + Gly-Met [cytosol]
   Genes: bin29_SPAdes_re-assembly_contigs.fa_assembly.RAST.CDS.105 and bin29_SPAdes_re-assembly_contigs.fa_assembly.RAST.CDS.105_mRNA
   MetaNetX MNXR97469

9. phosphate-transporting ATPase (rxn05145_c0), EC 3.6.3.27, 7.3.2.1
   H2O [cytosol] + ATP [cytosol] + Phosphate [extracellular space] => ADP [cytosol] + 2 Phosphate [cytosol] + H+ [cytosol]
   Genes: bin29_SPAdes_re-assembly_contigs.fa_assembly.RAST.CDS.1007_mRNA and bin29_SPAdes_re-assembly_contigs.fa_assembly.RAST.CDS.1488 and bin29_SPAdes_re-assembly_contigs.fa_assembly.RAST.CDS.1488_mRNA and bin29_SPAdes_re-assembly_contigs.fa_assembly.RAST.CDS.1224 and bin29_SPAdes_re-assembly_contigs.fa_assembly.RAST.CDS.983_mRNA and bin29_SPAdes_re-assembly_contigs.fa_assembly.RAST.CDS.983 and bin29_SPAdes_re-assembly_contigs.fa_assembly.RAST.CDS.1224_mRNA and bin29_SPAdes_re-assembly_contigs.fa_assembly.RAST.CDS.1151 and bin29_SPAdes_re-assembly_contigs.fa_assembly.RAST.CDS.1225 and bin29_SPAdes_re-assembly_contigs.fa_assembly.RAST.CDS.1226 and bin29_SPAdes_re-assembly_contigs.fa_assembly.RAST.CDS.1226_mRNA and bin29_SPAdes_re-assembly_contigs.fa_assembly.RAST.CDS.1007 and bin29_SPAdes_re-assembly_contigs.fa_assembly.RAST.CDS.1225_mRNA and bin29_SPAdes_re-assembly_contigs.fa_assembly.RAST.CDS.1151_mRNA
   MetaNetX MNXR102870

10. oligopeptide-transporting ATPase (rxn05533_c0), EC 3.6.3.23
   H2O [cytosol] + ATP [cytosol] + ala-L-asp-L [extracellular space] => ADP [cytosol] + Phosphate [cytosol] + H+ [cytosol] + ala-L-asp-L [cytosol]
   Genes: bin29_SPAdes_re-assembly_contigs.fa_assembly.RAST.CDS.105 and bin29_SPAdes_re-assembly_contigs.fa_assembly.RAST.CDS.105_mRNA
   MetaNetX MNXR97467

11. Gly-Phe ABC transporters (rxn12850_c0), EC 3.A.1.5.-
   H2O [cytosol] + ATP [cytosol] + Gly-Phe [extracellular space] => ADP [cytosol] + Phosphate [cytosol] + H+ [cytosol] + Gly-Phe [cytosol]
   Genes: bin29_SPAdes_re-assembly_contigs.fa_assembly.RAST.CDS.105 and bin29_SPAdes_re-assembly_contigs.fa_assembly.RAST.CDS.105_mRNA
   MetaNetX MNXR137160

12. spermidine transport via ABC system (rxn05175_c0), EC 3.6.3.31
   H2O [cytosol] + ATP [cytosol] + Spermidine [extracellular space] => ADP [cytosol] + Phosphate [cytosol] + H+ [cytosol] + Spermidine [cytosol]
   Genes: bin29_SPAdes_re-assembly_contigs.fa_assembly.RAST.CDS.1596 and bin29_SPAdes_re-assembly_contigs.fa_assembly.RAST.CDS.1596_mRNA
   MetaNetX MNXR104494

13. Gly-Cys ABC transporters (rxn12848_c0), EC 3.A.1.5.-
   H2O [cytosol] + ATP [cytosol] + Gly-Cys [extracellular space] => ADP [cytosol] + Phosphate [cytosol] + H+ [cytosol] + Gly-Cys [cytosol]
   Genes: bin29_SPAdes_re-assembly_contigs.fa_assembly.RAST.CDS.100 and bin29_SPAdes_re-assembly_contigs.fa_assembly.RAST.CDS.105 and bin29_SPAdes_re-assembly_contigs.fa_assembly.RAST.CDS.105_mRNA and bin29_SPAdes_re-assembly_contigs.fa_assembly.RAST.CDS.101
   MetaNetX MNXR137158

14. oligopeptide-transporting ATPase (rxn05547_c0), EC 3.6.3.23
   H2O [cytosol] + ATP [cytosol] + Gly-Gln [extracellular space] => ADP [cytosol] + Phosphate [cytosol] + H+ [cytosol] + Gly-Gln [cytosol]
   Genes: bin29_SPAdes_re-assembly_contigs.fa_assembly.RAST.CDS.105 and bin29_SPAdes_re-assembly_contigs.fa_assembly.RAST.CDS.105_mRNA
   MetaNetX MNXR97480

15. ATP phosphohydrolase (vitamin B12-importing) (rxn05515_c0), EC 3.6.3.33
   H2O [cytosol] + ATP [cytosol] + Vitamin B12r [extracellular space] => ADP [cytosol] + Phosphate [cytosol] + H+ [cytosol] + Vitamin B12r [cytosol]
   Genes: bin29_SPAdes_re-assembly_contigs.fa_assembly.RAST.CDS.77 and bin29_SPAdes_re-assembly_contigs.fa_assembly.RAST.CDS.77_mRNA
   MetaNetX MNXR96474

16. Heme transport via ABC system (rxn05148_c0)
   H2O [cytosol] + ATP [cytosol] + Heme [extracellular space] => ADP [cytosol] + Phosphate [cytosol] + Heme [cytosol] + H+ [cytosol]
   Genes: (bin29_SPAdes_re-assembly_contigs.fa_assembly.RAST.CDS.18_mRNA and bin29_SPAdes_re-assembly_contigs.fa_assembly.RAST.CDS.18) or (bin29_SPAdes_re-assembly_contigs.fa_assembly.RAST.CDS.17 and bin29_SPAdes_re-assembly_contigs.fa_assembly.RAST.CDS.17_mRNA)
   MetaNetX MNXR142131

17. monosaccharide-transporting ATPase (rxn05549_c0), EC 3.6.3.17
   H2O [cytosol] + ATP [cytosol] + Thyminose [extracellular space] => ADP [cytosol] + Phosphate [cytosol] + H+ [cytosol] + Thyminose [cytosol]
   Genes: bin29_SPAdes_re-assembly_contigs.fa_assembly.RAST.CDS.2058 and bin29_SPAdes_re-assembly_contigs.fa_assembly.RAST.CDS.2058_mRNA
   MetaNetX MNXR138253

18. Gly-Try ABC transporters (rxn12851_c0), EC 3.A.1.5.-
   H2O [cytosol] + ATP [cytosol] + Gly-Tyr [extracellular space] => ADP [cytosol] + Phosphate [cytosol] + H+ [cytosol] + Gly-Tyr [cytosol]
   Genes: bin29_SPAdes_re-assembly_contigs.fa_assembly.RAST.CDS.105 and bin29_SPAdes_re-assembly_contigs.fa_assembly.RAST.CDS.105_mRNA
   MetaNetX MNXR137161

19. phosphonate-transporting ATPase (rxn13892_c0), EC 3.6.3.28, 7.3.2.2
   H2O [cytosol] + ATP [cytosol] + Phosphonate [extracellular space] => ADP [cytosol] + Phosphate [cytosol] + H+ [cytosol] + Phosphonate [cytosol]
   Genes: bin29_SPAdes_re-assembly_contigs.fa_assembly.RAST.CDS.683 and bin29_SPAdes_re-assembly_contigs.fa_assembly.RAST.CDS.683_mRNA
   Rhea 18066; MetaNetX MNXR115563

20. oligopeptide-transporting ATPase (rxn05544_c0), EC 3.6.3.23
   H2O [cytosol] + ATP [cytosol] + Ala-Leu [extracellular space] => ADP [cytosol] + Phosphate [cytosol] + H+ [cytosol] + Ala-Leu [cytosol]
   Genes: bin29_SPAdes_re-assembly_contigs.fa_assembly.RAST.CDS.105 and bin29_SPAdes_re-assembly_contigs.fa_assembly.RAST.CDS.105_mRNA
   MetaNetX MNXR97477

21. oligopeptide-transporting ATPase (rxn05537_c0), EC 3.6.3.23
   H2O [cytosol] + ATP [cytosol] + gly-asp-L [extracellular space] => ADP [cytosol] + Phosphate [cytosol] + H+ [cytosol] + gly-asp-L [cytosol]
   Genes: bin29_SPAdes_re-assembly_contigs.fa_assembly.RAST.CDS.105 and bin29_SPAdes_re-assembly_contigs.fa_assembly.RAST.CDS.105_mRNA
   MetaNetX MNXR97471

22. Dipeptide transport via ABC system (gly-pro-L) (rxn05538_c0), EC 3.A.1.5.-
   H2O [cytosol] + ATP [cytosol] + gly-pro-L [extracellular space] => ADP [cytosol] + Phosphate [cytosol] + H+ [cytosol] + gly-pro-L [cytosol]
   Genes: bin29_SPAdes_re-assembly_contigs.fa_assembly.RAST.CDS.105 and bin29_SPAdes_re-assembly_contigs.fa_assembly.RAST.CDS.105_mRNA
   MetaNetX MNXR97472

23. magnesium transport in/out via permease (no H+) (rxn05616_c0), EC 1.A.35.-.-
   Mg [cytosol] <=> Mg [extracellular space]
   Genes: bin29_SPAdes_re-assembly_contigs.fa_assembly.RAST.CDS.1593 and bin29_SPAdes_re-assembly_contigs.fa_assembly.RAST.CDS.1593_mRNA
   MetaNetX MNXR101507

24. Gly-Leu ABC transporters (rxn12849_c0), EC 3.A.1.5.-
   H2O [cytosol] + ATP [cytosol] + Gly-Leu [extracellular space] => ADP [cytosol] + Phosphate [cytosol] + H+ [cytosol] + Gly-Leu [cytosol]
   Genes: bin29_SPAdes_re-assembly_contigs.fa_assembly.RAST.CDS.105 and bin29_SPAdes_re-assembly_contigs.fa_assembly.RAST.CDS.105_mRNA
   MetaNetX MNXR137159

25. nonpolar-amino-acid-transporting ATPase (rxn05179_c0), EC 3.6.3.22
   H2O [cytosol] + ATP [cytosol] + L-Isoleucine [extracellular space] => ADP [cytosol] + Phosphate [cytosol] + H+ [cytosol] + L-Isoleucine [cytosol]
   Genes: bin29_SPAdes_re-assembly_contigs.fa_assembly.RAST.CDS.1631 and bin29_SPAdes_re-assembly_contigs.fa_assembly.RAST.CDS.287 and bin29_SPAdes_re-assembly_contigs.fa_assembly.RAST.CDS.1630_mRNA and bin29_SPAdes_re-assembly_contigs.fa_assembly.RAST.CDS.290 and bin29_SPAdes_re-assembly_contigs.fa_assembly.RAST.CDS.288 and bin29_SPAdes_re-assembly_contigs.fa_assembly.RAST.CDS.288_mRNA and bin29_SPAdes_re-assembly_contigs.fa_assembly.RAST.CDS.289_mRNA and bin29_SPAdes_re-assembly_contigs.fa_assembly.RAST.CDS.1631_mRNA and bin29_SPAdes_re-assembly_contigs.fa_assembly.RAST.CDS.287_mRNA and bin29_SPAdes_re-assembly_contigs.fa_assembly.RAST.CDS.286 and bin29_SPAdes_re-assembly_contigs.fa_assembly.RAST.CDS.1630 and bin29_SPAdes_re-assembly_contigs.fa_assembly.RAST.CDS.289 and bin29_SPAdes_re-assembly_contigs.fa_assembly.RAST.CDS.286_mRNA and bin29_SPAdes_re-assembly_contigs.fa_assembly.RAST.CDS.290_mRNA
   MetaNetX MNXR100821

26. ABC-type manganese permease complex (rxn05149_c0), EC 3.6.3.35
   H2O [cytosol] + ATP [cytosol] + Mn2+ [extracellular space] => ADP [cytosol] + Phosphate [cytosol] + Mn2+ [cytosol] + H+ [cytosol]
   Genes: bin29_SPAdes_re-assembly_contigs.fa_assembly.RAST.CDS.411 and bin29_SPAdes_re-assembly_contigs.fa_assembly.RAST.CDS.411_mRNA
   Rhea 17366; MetaNetX MNXR101680

27. Vitamin ABC transport (rxn05187_c0)
   H2O [cytosol] + ATP [cytosol] + Vitamin B12 [extracellular space] => ADP [cytosol] + Phosphate [cytosol] + H+ [cytosol] + Vitamin B12 [cytosol]
   Genes: bin29_SPAdes_re-assembly_contigs.fa_assembly.RAST.CDS.77 and bin29_SPAdes_re-assembly_contigs.fa_assembly.RAST.CDS.78 and bin29_SPAdes_re-assembly_contigs.fa_assembly.RAST.CDS.77_mRNA and bin29_SPAdes_re-assembly_contigs.fa_assembly.RAST.CDS.1303
   MetaNetX MNXR125940

28. Dipeptide transport via ABC system (gly-glu) (rxn05534_c0)
   H2O [cytosol] + ATP [cytosol] + gly-glu-L [extracellular space] => ADP [cytosol] + Phosphate [cytosol] + H+ [cytosol] + gly-glu-L [cytosol]
   Genes: bin29_SPAdes_re-assembly_contigs.fa_assembly.RAST.CDS.105 and bin29_SPAdes_re-assembly_contigs.fa_assembly.RAST.CDS.105_mRNA
   MetaNetX MNXR97468

29. oligopeptide-transporting ATPase (rxn05540_c0), EC 3.6.3.23
   H2O [cytosol] + ATP [cytosol] + Ala-Gln [extracellular space] => ADP [cytosol] + Phosphate [cytosol] + H+ [cytosol] + Ala-Gln [cytosol]
   Genes: bin29_SPAdes_re-assembly_contigs.fa_assembly.RAST.CDS.105 and bin29_SPAdes_re-assembly_contigs.fa_assembly.RAST.CDS.105_mRNA
   MetaNetX MNXR97473

30. Uracil permease (rxn05197_c0), EC 2.A.40.-.-
   H+ [extracellular space] + Uracil [extracellular space] <=> H+ [cytosol] + Uracil [cytosol]
   Genes: bin29_SPAdes_re-assembly_contigs.fa_assembly.RAST.CDS.59 and bin29_SPAdes_re-assembly_contigs.fa_assembly.RAST.CDS.59_mRNA
   MetaNetX MNXR105148

31. Dipeptide transport via ABC system (met-ala) (rxn05536_c0), EC 3.A.1.5.-
   H2O [cytosol] + ATP [cytosol] + met-L-ala-L [extracellular space] => ADP [cytosol] + Phosphate [cytosol] + H+ [cytosol] + met-L-ala-L [cytosol]
   Genes: bin29_SPAdes_re-assembly_contigs.fa_assembly.RAST.CDS.105 and bin29_SPAdes_re-assembly_contigs.fa_assembly.RAST.CDS.105_mRNA
   MetaNetX MNXR97470

32. nonpolar-amino-acid-transporting ATPase (rxn05168_c0), EC 3.6.3.22
   H2O [cytosol] + ATP [cytosol] + L-Valine [extracellular space] => ADP [cytosol] + Phosphate [cytosol] + H+ [cytosol] + L-Valine [cytosol]
   Genes: bin29_SPAdes_re-assembly_contigs.fa_assembly.RAST.CDS.1631 and bin29_SPAdes_re-assembly_contigs.fa_assembly.RAST.CDS.287 and bin29_SPAdes_re-assembly_contigs.fa_assembly.RAST.CDS.1630_mRNA and bin29_SPAdes_re-assembly_contigs.fa_assembly.RAST.CDS.290 and bin29_SPAdes_re-assembly_contigs.fa_assembly.RAST.CDS.288 and bin29_SPAdes_re-assembly_contigs.fa_assembly.RAST.CDS.288_mRNA and bin29_SPAdes_re-assembly_contigs.fa_assembly.RAST.CDS.289_mRNA and bin29_SPAdes_re-assembly_contigs.fa_assembly.RAST.CDS.1631_mRNA and bin29_SPAdes_re-assembly_contigs.fa_assembly.RAST.CDS.287_mRNA and bin29_SPAdes_re-assembly_contigs.fa_assembly.RAST.CDS.286 and bin29_SPAdes_re-assembly_contigs.fa_assembly.RAST.CDS.1630 and bin29_SPAdes_re-assembly_contigs.fa_assembly.RAST.CDS.289 and bin29_SPAdes_re-assembly_contigs.fa_assembly.RAST.CDS.286_mRNA and bin29_SPAdes_re-assembly_contigs.fa_assembly.RAST.CDS.290_mRNA
   MetaNetX MNXR105187

33. Dipeptide transport via ABC system (gly-asn) (rxn05546_c0), EC 3.A.1.5.-
   H2O [cytosol] + ATP [cytosol] + gly-asn-L [extracellular space] => ADP [cytosol] + Phosphate [cytosol] + H+ [cytosol] + gly-asn-L [cytosol]
   Genes: bin29_SPAdes_re-assembly_contigs.fa_assembly.RAST.CDS.105 and bin29_SPAdes_re-assembly_contigs.fa_assembly.RAST.CDS.105_mRNA
   MetaNetX MNXR97479

34. oligopeptide-transporting ATPase (rxn05543_c0), EC 3.6.3.23
   H2O [cytosol] + ATP [cytosol] + Ala-His [extracellular space] => ADP [cytosol] + Phosphate [cytosol] + H+ [cytosol] + Ala-His [cytosol]
   Genes: bin29_SPAdes_re-assembly_contigs.fa_assembly.RAST.CDS.105 and bin29_SPAdes_re-assembly_contigs.fa_assembly.RAST.CDS.105_mRNA
   MetaNetX MNXR142137

35. cytochrome-c oxidase (2 protons translocated) (rxn14415_c0)
   0.5 O2 [cytosol] + 4 H+ [cytosol] + 3 Cytochrome c2+ [cytosol] <=> H2O [cytosol] + 2 H+ [extracellular space] + 3 Cytochrome c3+ [cytosol]
   Genes: bin29_SPAdes_re-assembly_contigs.fa_assembly.RAST.CDS.1853 and bin29_SPAdes_re-assembly_contigs.fa_assembly.RAST.CDS.1853_mRNA
   MetaNetX MNXR137923

36. Tetrathionate transport in via proton symport (rxn05730_c0)
   H+ [extracellular space] + Tetrathionate [extracellular space] <=> H+ [cytosol] + Tetrathionate [cytosol]
   MetaNetX MNXR135015

37. ATP phosphohydrolase (ferric-ion-transporting) (rxn05195_c0), EC 3.6.3.30
   H2O [cytosol] + ATP [cytosol] + fe3 [extracellular space] => ADP [cytosol] + Phosphate [cytosol] + H+ [cytosol] + fe3 [cytosol]
   Rhea 12333; MetaNetX MNXR99525

38. D-lactate transport via proton symport (periplasm) (rxn08350_c0)
   H+ [extracellular space] + D-Lactate [extracellular space] <=> H+ [cytosol] + D-Lactate [cytosol]
   MetaNetX MNXR97838

39. h2s transport (periplasm) (rxn08689_c0)
   H2S [cytosol] <=> H2S [extracellular space]
   MetaNetX MNXR100494

40. 4-Hydroxybenzoate transport via proton symport (rxn12549_c0)
   H+ [extracellular space] + 4-Hydroxybenzoate [extracellular space] => 4-Hydroxybenzoate [cytosol] + H+ [cytosol]
   MetaNetX MNXR105109

41. AMP transport in/out via proton symport (rxn05497_c0)
   AMP [extracellular space] + H+ [extracellular space] => AMP [cytosol] + H+ [cytosol]
   MetaNetX MNXR95831

42. THRt2 (rxn05300_c0)
   H+ [extracellular space] + L-Threonine [extracellular space] => H+ [cytosol] + L-Threonine [cytosol]
   MetaNetX MNXR104850

43. Glutathione transport via proton symport (rxn12539_c0)
   GSH [extracellular space] + H+ [extracellular space] => GSH [cytosol] + H+ [cytosol]
   MetaNetX MNXR137062

44. riboflavin transport in via proton symport (rxn05645_c0)
   H+ [extracellular space] + Riboflavin [extracellular space] => H+ [cytosol] + Riboflavin [cytosol]
   MetaNetX MNXR104030

45. chorismate transport in/out via proton symport (rxn05519_c0)
   H+ [extracellular space] + Chorismate [extracellular space] => H+ [cytosol] + Chorismate [cytosol]
   MetaNetX MNXR96710

46. TYRt6 (rxn05301_c0), EC 2.A.3.1.-
   H+ [extracellular space] + L-Tyrosine [extracellular space] => H+ [cytosol] + L-Tyrosine [cytosol]
   MetaNetX MNXR105003

47. citrate-Ca2+:H+ symporter (rxn05213_c0)
   Ca2+ [extracellular space] + H+ [extracellular space] + Citrate [extracellular space] => Ca2+ [cytosol] + H+ [cytosol] + Citrate [cytosol]
   MetaNetX MNXR96744

48. folate transport via proton simport (rxn05255_c0)
   H+ [extracellular space] + Folate [extracellular space] => H+ [cytosol] + Folate [cytosol]
   MetaNetX MNXR99612

49. Copper transport via ABC system (rxn10481_c0)
   H2O [cytosol] + ATP [cytosol] + Cu2+ [extracellular space] => ADP [cytosol] + Phosphate [cytosol] + Cu2+ [cytosol] + H+ [cytosol]
   Genes: bin29_SPAdes_re-assembly_contigs.fa_assembly.RAST.CDS.1662 and bin29_SPAdes_re-assembly_contigs.fa_assembly.RAST.CDS.2238
   MetaNetX MNXR96952

50. Copper-transporting ATPase (rxn05528_c0), EC 3.6.3.4, 3.6.3.-
   H2O [cytosol] + ATP [cytosol] + Cu2+ [cytosol] => ADP [cytosol] + Phosphate [cytosol] + Cu2+ [extracellular space] + H+ [cytosol]
   Genes: bin29_SPAdes_re-assembly_contigs.fa_assembly.RAST.CDS.1662 and bin29_SPAdes_re-assembly_contigs.fa_assembly.RAST.CDS.2238
   MetaNetX MNXR96950

51. zinc transport via ABC system (rxn05150_c0), EC 3.A.1.15.-, 7.2.2.s
   H2O [cytosol] + ATP [cytosol] + Zn2+ [extracellular space] => ADP [cytosol] + Phosphate [cytosol] + Zn2+ [cytosol] + H+ [cytosol]
   Genes: bin29_SPAdes_re-assembly_contigs.fa_assembly.RAST.CDS.674 and bin29_SPAdes_re-assembly_contigs.fa_assembly.RAST.CDS.674_mRNA
   Rhea 29796; MetaNetX MNXR105281

52. Zn2+:proton symport (rxn43657_c0)
   Zn2+ [extracellular space] + H+ [extracellular space] <=> Zn2+ [cytosol] + H+ [cytosol]
   Genes: bin29_SPAdes_re-assembly_contigs.fa_assembly.RAST.CDS.1812 and bin29_SPAdes_re-assembly_contigs.fa_assembly.RAST.CDS.1812_mRNA

53. ZN2t4 (rxn05315_c0)
   Zn2+ [cytosol] + H+ [extracellular space] + K+ [extracellular space] => Zn2+ [extracellular space] + H+ [cytosol] + K+ [cytosol]
   MetaNetX MNXR105279

54. monosaccharide-transporting ATPase (rxn05160_c0), EC 3.6.3.17
   H2O [cytosol] + ATP [cytosol] + D-Ribose [extracellular space] => ADP [cytosol] + Phosphate [cytosol] + H+ [cytosol] + D-Ribose [cytosol]
   Genes: bin29_SPAdes_re-assembly_contigs.fa_assembly.RAST.CDS.2058 and bin29_SPAdes_re-assembly_contigs.fa_assembly.RAST.CDS.2058_mRNA
   MetaNetX MNXR104034

55. D-ribose transport out via ABC system (rxn05644_c0), EC 3.A.1.2.-
   H2O [cytosol] + ATP [cytosol] + D-Ribose [cytosol] => ADP [cytosol] + Phosphate [cytosol] + H+ [cytosol] + D-Ribose [extracellular space]
   Genes: bin29_SPAdes_re-assembly_contigs.fa_assembly.RAST.CDS.2058 and bin29_SPAdes_re-assembly_contigs.fa_assembly.RAST.CDS.2058_mRNA
   MetaNetX MNXR104035

56. cytochrome-bd oxidase (2 protons translocated) (rxn14419_c0)
   0.5 O2 [cytosol] + 4 H+ [cytosol] + cytochrome-bd-red [cytosol] => H2O [cytosol] + 2 H+ [extracellular space] + cytochrome-bd-ox [cytosol]
   Genes: bin29_SPAdes_re-assembly_contigs.fa_assembly.RAST.CDS.1736_mRNA and bin29_SPAdes_re-assembly_contigs.fa_assembly.RAST.CDS.1503 and bin29_SPAdes_re-assembly_contigs.fa_assembly.RAST.CDS.1735_mRNA and bin29_SPAdes_re-assembly_contigs.fa_assembly.RAST.CDS.1503_mRNA and bin29_SPAdes_re-assembly_contigs.fa_assembly.RAST.CDS.1735 and bin29_SPAdes_re-assembly_contigs.fa_assembly.RAST.CDS.1736
   MetaNetX MNXR137925

57. cytochrome-bd reductase (ubiquinol: 2 protons) (rxn14418_c0)
   Ubiquinol-8 [cytosol] + cytochrome-bd-ox [cytosol] => 2 H+ [extracellular space] + Ubiquinone-8 [cytosol] + cytochrome-bd-red [cytosol]
   Genes: bin29_SPAdes_re-assembly_contigs.fa_assembly.RAST.CDS.1736_mRNA and bin29_SPAdes_re-assembly_contigs.fa_assembly.RAST.CDS.1503 and bin29_SPAdes_re-assembly_contigs.fa_assembly.RAST.CDS.1735_mRNA and bin29_SPAdes_re-assembly_contigs.fa_assembly.RAST.CDS.1503_mRNA and bin29_SPAdes_re-assembly_contigs.fa_assembly.RAST.CDS.1735 and bin29_SPAdes_re-assembly_contigs.fa_assembly.RAST.CDS.1736
   MetaNetX MNXR137924

58. cytochrome-bd reductase (menaquinol: 2 protons) (rxn14420_c0)
   Menaquinol 8 [cytosol] + cytochrome-bd-ox [cytosol] => 2 H+ [extracellular space] + Menaquinone 8 [cytosol] + cytochrome-bd-red [cytosol]
   Genes: bin29_SPAdes_re-assembly_contigs.fa_assembly.RAST.CDS.1736_mRNA and bin29_SPAdes_re-assembly_contigs.fa_assembly.RAST.CDS.1503 and bin29_SPAdes_re-assembly_contigs.fa_assembly.RAST.CDS.1735_mRNA and bin29_SPAdes_re-assembly_contigs.fa_assembly.RAST.CDS.1503_mRNA and bin29_SPAdes_re-assembly_contigs.fa_assembly.RAST.CDS.1735 and bin29_SPAdes_re-assembly_contigs.fa_assembly.RAST.CDS.1736
   MetaNetX MNXR137926

Genes: bin29_SPAdes_re-assembly_contigs.fa_assembly.RAST.CDS.1662, bin29_SPAdes_re-assembly_contigs.fa_assembly.RAST.CDS.2238, bin29_SPAdes_re-assembly_contigs.fa_assembly.RAST.CDS.105, bin29_SPAdes_re-assembly_contigs.fa_assembly.RAST.CDS.105_mRNA, bin29_SPAdes_re-assembly_contigs.fa_assembly.RAST.CDS.2204_mRNA, bin29_SPAdes_re-assembly_contigs.fa_assembly.RAST.CDS.365, bin29_SPAdes_re-assembly_contigs.fa_assembly.RAST.CDS.2204, bin29_SPAdes_re-assembly_contigs.fa_assembly.RAST.CDS.365_mRNA, bin29_SPAdes_re-assembly_contigs.fa_assembly.RAST.CDS.103, bin29_SPAdes_re-assembly_contigs.fa_assembly.RAST.CDS.103_mRNA, bin29_SPAdes_re-assembly_contigs.fa_assembly.RAST.CDS.2019, bin29_SPAdes_re-assembly_contigs.fa_assembly.RAST.CDS.2019_mRNA, bin29_SPAdes_re-assembly_contigs.fa_assembly.RAST.CDS.1007_mRNA, bin29_SPAdes_re-assembly_contigs.fa_assembly.RAST.CDS.1488, bin29_SPAdes_re-assembly_contigs.fa_assembly.RAST.CDS.1488_mRNA, bin29_SPAdes_re-assembly_contigs.fa_assembly.RAST.CDS.1224, bin29_SPAdes_re-assembly_contigs.fa_assembly.RAST.CDS.983_mRNA, bin29_SPAdes_re-assembly_contigs.fa_assembly.RAST.CDS.983, bin29_SPAdes_re-assembly_contigs.fa_assembly.RAST.CDS.1224_mRNA, bin29_SPAdes_re-assembly_contigs.fa_assembly.RAST.CDS.1151, bin29_SPAdes_re-assembly_contigs.fa_assembly.RAST.CDS.1225, bin29_SPAdes_re-assembly_contigs.fa_assembly.RAST.CDS.1226, bin29_SPAdes_re-assembly_contigs.fa_assembly.RAST.CDS.1226_mRNA, bin29_SPAdes_re-assembly_contigs.fa_assembly.RAST.CDS.1007, bin29_SPAdes_re-assembly_contigs.fa_assembly.RAST.CDS.1225_mRNA, bin29_SPAdes_re-assembly_contigs.fa_assembly.RAST.CDS.1151_mRNA, bin29_SPAdes_re-assembly_contigs.fa_assembly.RAST.CDS.674, bin29_SPAdes_re-assembly_contigs.fa_assembly.RAST.CDS.674_mRNA, bin29_SPAdes_re-assembly_contigs.fa_assembly.RAST.CDS.1596, bin29_SPAdes_re-assembly_contigs.fa_assembly.RAST.CDS.1596_mRNA, bin29_SPAdes_re-assembly_contigs.fa_assembly.RAST.CDS.100, bin29_SPAdes_re-assembly_contigs.fa_assembly.RAST.CDS.101, bin29_SPAdes_re-assembly_contigs.fa_assembly.RAST.CDS.77, bin29_SPAdes_re-assembly_contigs.fa_assembly.RAST.CDS.77_mRNA, bin29_SPAdes_re-assembly_contigs.fa_assembly.RAST.CDS.18_mRNA, bin29_SPAdes_re-assembly_contigs.fa_assembly.RAST.CDS.18, bin29_SPAdes_re-assembly_contigs.fa_assembly.RAST.CDS.17, bin29_SPAdes_re-assembly_contigs.fa_assembly.RAST.CDS.17_mRNA, bin29_SPAdes_re-assembly_contigs.fa_assembly.RAST.CDS.2058, bin29_SPAdes_re-assembly_contigs.fa_assembly.RAST.CDS.2058_mRNA, bin29_SPAdes_re-assembly_contigs.fa_assembly.RAST.CDS.683, bin29_SPAdes_re-assembly_contigs.fa_assembly.RAST.CDS.683_mRNA, bin29_SPAdes_re-assembly_contigs.fa_assembly.RAST.CDS.1593, bin29_SPAdes_re-assembly_contigs.fa_assembly.RAST.CDS.1593_mRNA, bin29_SPAdes_re-assembly_contigs.fa_assembly.RAST.CDS.1631, bin29_SPAdes_re-assembly_contigs.fa_assembly.RAST.CDS.287, bin29_SPAdes_re-assembly_contigs.fa_assembly.RAST.CDS.1630_mRNA, bin29_SPAdes_re-assembly_contigs.fa_assembly.RAST.CDS.290, bin29_SPAdes_re-assembly_contigs.fa_assembly.RAST.CDS.288, bin29_SPAdes_re-assembly_contigs.fa_assembly.RAST.CDS.288_mRNA, bin29_SPAdes_re-assembly_contigs.fa_assembly.RAST.CDS.289_mRNA, bin29_SPAdes_re-assembly_contigs.fa_assembly.RAST.CDS.1631_mRNA, bin29_SPAdes_re-assembly_contigs.fa_assembly.RAST.CDS.287_mRNA, bin29_SPAdes_re-assembly_contigs.fa_assembly.RAST.CDS.286, bin29_SPAdes_re-assembly_contigs.fa_assembly.RAST.CDS.1630, bin29_SPAdes_re-assembly_contigs.fa_assembly.RAST.CDS.289, bin29_SPAdes_re-assembly_contigs.fa_assembly.RAST.CDS.286_mRNA, bin29_SPAdes_re-assembly_contigs.fa_assembly.RAST.CDS.290_mRNA, bin29_SPAdes_re-assembly_contigs.fa_assembly.RAST.CDS.411, bin29_SPAdes_re-assembly_contigs.fa_assembly.RAST.CDS.411_mRNA, bin29_SPAdes_re-assembly_contigs.fa_assembly.RAST.CDS.78, bin29_SPAdes_re-assembly_contigs.fa_assembly.RAST.CDS.1303, bin29_SPAdes_re-assembly_contigs.fa_assembly.RAST.CDS.59, bin29_SPAdes_re-assembly_contigs.fa_assembly.RAST.CDS.59_mRNA, bin29_SPAdes_re-assembly_contigs.fa_assembly.RAST.CDS.1736_mRNA, bin29_SPAdes_re-assembly_contigs.fa_assembly.RAST.CDS.1503, bin29_SPAdes_re-assembly_contigs.fa_assembly.RAST.CDS.1735_mRNA, bin29_SPAdes_re-assembly_contigs.fa_assembly.RAST.CDS.1503_mRNA, bin29_SPAdes_re-assembly_contigs.fa_assembly.RAST.CDS.1735, bin29_SPAdes_re-assembly_contigs.fa_assembly.RAST.CDS.1736, bin29_SPAdes_re-assembly_contigs.fa_assembly.RAST.CDS.1853, bin29_SPAdes_re-assembly_contigs.fa_assembly.RAST.CDS.1853_mRNA, bin29_SPAdes_re-assembly_contigs.fa_assembly.RAST.CDS.1812, bin29_SPAdes_re-assembly_contigs.fa_assembly.RAST.CDS.1812_mRNA